D-Arginine and D-ornithine metabolism in Clostridium difficile (strain R20291)
Subsystem of Path2Models BMID000000141894, a genome-scale metabolic model of Clostridium difficile (strain R20291). It holds 3 reactions and 2 genes.
The model assigns no subsystems; reactions are grouped by the KEGG pathway of their KEGG reaction, so a group may be only a fragment of its pathway. Arrows are two-way because the pipeline did not curate directions.

1. D-threo-2,4-diaminopentanoate:NADP+ oxidoreductase(deaminating), EC 1.2.1.12, 1.4.1.12
   H(+) + NH4(+) + 2-amino-4-oxopentanoic acid zwitterion + NADPH ⇌ (2R,4S)-2,4-diazaniumylpentanoate + H2O + NADP(+)  (intracellular)

2. D-Ornithine 4,5-aminomutase, EC 5.4.3.5
   D-ornithinium(1+) ⇌ (2R,4S)-2,4-diazaniumylpentanoate  (intracellular)
   Genes: MetaCyc_GJP4_462_MONOMER or MetaCyc_GJP4_463_MONOMER

3. ornithine racemase, EC 5.1.1.10, 5.1.1.12, 5.1.1.9
   L-ornithinium(1+) ⇌ D-ornithinium(1+)  (intracellular)